AGORA2 Lactobacillus parabuchneri DSM 5707 NBRC 107865: genome-scale metabolic model of Lactobacillus parabuchneri DSM 5707 NBRC 107865 (version 2.01)
AGORA2 reconstructs the metabolism of human-associated microbes: drafts from KBase/ModelSEED refined with the DEMETER pipeline (Heinken et al. 2023, PMID 36658342).

The model has 1090 reactions, 1022 metabolites and 682 genes. Metabolites by compartment: cytoplasm 904, extracellular 118.
Reactions are grouped by the subsystem they have in other AGORA2 strains.

Subsystems (reactions, genes):
- Glycerophospholipid metabolism: 155, 22
- Transport, extracellular: 131, 120
- Exchange/demand reaction: 127, 112
- Fatty acid synthesis: 99, 10
- Cell wall biosynthesis: 68, 26
- Nucleotide interconversion: 46, 26
- Pyrimidine synthesis: 23, 16
- Pentose phosphate pathway: 22, 27
- Glycolysis/gluconeogenesis: 21, 25
- Methionine and cysteine metabolism: 20, 12
- Folate metabolism: 19, 12
- Arginine and proline metabolism: 18, 20
- Peptide metabolism: 18, 1
- Starch and sucrose metabolism: 17, 9
- Valine, leucine, and isoleucine metabolism: 16, 14
- Pyruvate metabolism: 16, 22
- Ubiquinone and other terpenoid-quinone biosynthesis: 16, 2
- Glycine, serine, alanine, and threonine metabolism: 14, 22
- NAD metabolism: 12, 11
- Purine synthesis: 11, 13
- Histidine metabolism: 11, 12
- Vitamin B6 metabolism: 10, 6
- Purine catabolism: 10, 12
- Vitamin B2 metabolism: 10, 10
- Tryptophan metabolism: 9, 8
- Aminosugar metabolism: 9, 9
- Phenylalanine metabolism: 9, 9
- Pentose and glucuronate interconversions: 8, 15
- Fatty acid oxidation: 8, 4
- CoA synthesis: 8, 9
- Alanine and aspartate metabolism: 8, 12
- Galactose metabolism: 8, 9
- Glyoxylate and dicarboxylate metabolism: 7, 6
- Thiamine metabolism: 7, 15
- Vitamin B12 metabolism: 6, 0
- Butanoate metabolism: 6, 10
- Terpenoid backbone biosynthesis: 6, 3
- Pyrimidine catabolism: 6, 4
- Urea cycle: 5, 5
- Cholesterol metabolism: 5, 3
- Squalene and cholesterol synthesis: 5, 5
- Citric acid cycle: 5, 2
- Nucleotide salvage pathway: 4, 5
- Glutathione metabolism: 4, 6
- Respiration: 4, 9
- Lysine metabolism: 4, 3
- Fructose and mannose metabolism: 4, 5
- Plant polysaccharide degradation: 4, 2
- Glutamate metabolism: 4, 5
- Inositol phosphate metabolism: 3, 1
- Tyrosine metabolism: 3, 8
- Benzoate degradation: 2, 2
- Aminobenzoate degradation: 2, 2
- Propanoate metabolism: 2, 3
- Phosphonate and phosphinate metabolism: 1, 1
- Biotin metabolism: 1, 3
- Heme synthesis: 1, 1
- Lipopolysaccharide biosynthesis: 1, 1
- tRNA Charging: 1, 1
- Tetrahydrobiopterin metabolism: 1, 1
- Miscellaneous: 1, 0
- Oxidative phosphorylation: 1, 1
- Lipoate metabolism: 1, 7
- Nucleotide sugar metabolism: 1, 1
- ROS detoxification: 1, 2
- Others: 1, 1
- Sulfur metabolism: 1, 2
- Unassigned: 1, 1
- Reactions with no subsystem: 1, 0